AGORA2 Cutibacterium acnes HL096PA2: Biotin metabolism
Organism: Cutibacterium acnes HL096PA2
5 reactions and 5 genes.

reaction | equation | compartment | EC | gene rule | PMID
8-amino-7-oxononanoate synthase | L-alanine + H+ + Pimeloyl-CoA ⇌ 8-Amino-7-oxononanoate + CO2 + CoA | cytosol | 2.3.1.47 | - | -
adenosylmethionine-8-amino-7-oxononanoate transaminase | 8-Amino-7-oxononanoate + S-Adenosyl-L-methionine ⇌ S-Adenosyl-4-methylthio-2-oxobutanoate + 7,8-Diaminononanoate | cytosol | 2.6.1.62 | 765058.3.1943.peg | -
dethiobiotin synthase | ATP + CO2 + 7,8-Diaminononanoate → ADP + Dethiobiotin + 3 H+ + phosphate | cytosol | 6.3.3.3 | 765058.3.1944.peg | -
Biotin synthase | S-Adenosyl-L-methionine + Dethiobiotin + Sulfur → Biotin + 5-Deoxyadenosine + H+ + L-methionine | cytosol | 2.8.1.6 | 765058.3.1256.peg | -
biotin-carboxyl-carrier-protein:carbon-dioxide ligase (ADP-forming) | Holocarboxylase (biotin covalent bound to Lys residue of apoC) + ATP + Bicarbonate → ADP + Carboxybiotin-carboxyl-carrier protein + H+ + phosphate | cytosol | - | (HMPREF9338_RS12030 and unknown gene and HMPREF9338_RS12030 and unknown gene) or WP_002516545.1 | -